Reactions with no subsystem in an organism or community that the file does not name (part 3 of 9)
Subsystem of allWorkspace (diCenzo-Lab/011_2023_Soybean_FBA), a genome-scale metabolic model of an organism or community that the file does not name. It holds 1260 reactions and 2852 genes.

273. RXN-10745
   H+ + NADPH + oxygen => NADP+ + hydrogen peroxide  (cytosol)
   Genes: Root_GN7V-65412 or Root_GN7V-40491 or Root_GN7V-41966 or Root_GN7V-45885 or Root_GN7V-48192 or Root_GN7V-49317 or Root_GN7V-50188 or Root_GN7V-50569 or Root_GN7V-50851 or Root_GN7V-51779 or Root_GN7V-52398 or Root_GN7V-54261 or Root_GN7V-56857 or Root_GN7V-57414 or Root_GN7V-60306 or Root_GN7V-60887 or Root_GN7V-62266 or Root_GN7V-62557

274. RXN-10745
   H+ + NADH + oxygen => NAD c + hydrogen peroxide  (cytosol)
   Genes: Root_GN7V-65412 or Root_GN7V-40491 or Root_GN7V-41966 or Root_GN7V-45885 or Root_GN7V-48192 or Root_GN7V-49317 or Root_GN7V-50188 or Root_GN7V-50569 or Root_GN7V-50851 or Root_GN7V-51779 or Root_GN7V-52398 or Root_GN7V-54261 or Root_GN7V-56857 or Root_GN7V-57414 or Root_GN7V-60306 or Root_GN7V-60887 or Root_GN7V-62266 or Root_GN7V-62557

275. IMP-DEHYDROG-RXN
   NAD c + H2O + IMP => H+ + NADH + XMP  (cytosol)
   Genes: Root_GN7V-49813 or Root_GN7V-59130

276. RXN-1101
   H+ + NADPH + 4-coumaryl-CoA => NADP+ + coenzyme A + coumaraldehyde  (cytosol)

277. RXN-1102
   H+ + NADPH + coumaraldehyde => NADP+ + COUMARYL-ALCOHOL c  (cytosol)

278. RXN-1103
   H+ + NADPH + oxygen + 4-coumarate => NADP+ + H2O + trans-caffeate  (cytosol)

279. RXN-1104
   S-adenosyl-L-methionine + trans-caffeate => H+ + S-adenosyl-L-homocysteine + ferulate  (cytosol)
   Genes: Root_GN7V-52298 or Root_GN7V-57677 or Root_GN7V-51392 or Root_GN7V-49472 or Root_GN7V-59056 or Root_GN7V-61268 or Root_GN7V-49149 or Root_GN7V-52711 or Root_GN7V-47516 or Root_GN7V-62489 or Root_GN7V-63765 or Root_GN7V-61761 or Root_GN7V-49716 or Root_GN7V-60969 or Root_GN7V-56670

280. 6.2.1.34-RXN
   coenzyme A + ATP + ferulate => feruloyl-CoA + diphosphate + AMP  (cytosol)
   Genes: Root_GN7V-64294 or Root_GN7V-64041 or Root_GN7V-55874 or Root_GN7V-56289 or Root_GN7V-44532 or Root_GN7V-62463 or Root_GN7V-42736 or Root_GN7V-47330

281. RXN-1106
   H+ + NADPH + feruloyl-CoA => NADP+ + coenzyme A + coniferaldehyde  (cytosol)
   Genes: Root_GN7V-64188

282. RXN-1142
   H+ + NADPH + oxygen + coniferaldehyde => NADP+ + H2O + 5-hydroxy-coniferaldehyde  (cytosol)
   Genes: Root_GN7V-58822 or Root_GN7V-50977 or Root_GN7V-59826 or Root_GN7V-62059 or Root_GN7V-51657 or Root_GN7V-62403 or Root_GN7V-55351 or Root_GN7V-53872 or Root_GN7V-49962 or Root_GN7V-50513

283. RXN-1143
   S-adenosyl-L-methionine + 5-hydroxy-coniferaldehyde => H+ + S-adenosyl-L-homocysteine + sinapaldehyde  (cytosol)

284. RXN-1125
   H+ + NADPH + sinapaldehyde => NADP+ + SINAPYL-ALCOHOL c  (cytosol)

285. RXN-11654
   H+ + NADPH + coniferaldehyde => NADP+ + CONIFERYL-ALCOHOL c  (cytosol)
   Genes: Root_GN7V-46431 or Root_GN7V-62970 or Root_GN7V-55687 or Root_GN7V-54735 or Root_GN7V-54384 or Root_GN7V-41932

286. RXN-12019
   2 H+ + AMP + SO3 c + an oxidized thioredoxin => adenosine 5'-phosphosulfate + a reduced thioredoxin  (cytosol)
   Genes: Root_GN7V-57753 or Root_GN7V-57103 or Root_GN7V-53124

287. ADENYLYLSULFATASE-RXN
   H2O + adenosine 5'-phosphosulfate => 2 H+ + AMP + sulfate  (cytosol)
   Genes: Root_GN7V-45291 or Root_GN7V-55529 or Root_GN7V-53442 or Root_GN7V-57683 or Root_GN7V-40966 or Root_GN7V-65003 or Root_GN7V-65943 or Root_GN7V-66061 or Root_GN7V-66113 or Root_GN7V-66553 or Root_GN7V-66750

288. RXN-12440
   H+ + hydrogen peroxide + L-ascorbate => 2 H2O + L-dehydro-ascorbate  (cytosol)
   Genes: Root_GN7V-51371 or Root_GN7V-66646 or Root_GN7V-67004 or Root_GN7V-66229 or Root_GN7V-64993 or Root_GN7V-57833 or Root_GN7V-51428 or Root_GN7V-51969 or Root_GN7V-41889 or Root_GN7V-53242 or Root_GN7V-46867 or Root_GN7V-66899 or Root_GN7V-61834 or Root_GN7V-41364 or Root_GN7V-44035 or Root_GN7V-59729 or Root_GN7V-63811 or Root_GN7V-56637

289. calcium-dependent ATPase activity
   H2O + ATP => H+ + phosphate + ADP  (cytosol)
   Genes: Root_GN7V-45860 or Root_GN7V-61299 or Root_GN7V-61016 or Root_GN7V-63180 or Root_GN7V-52429 or Root_GN7V-46257 or Root_GN7V-52329 or Root_GN7V-58342 or Root_GN7V-52261 or Root_GN7V-42350 or Root_GN7V-45486 or Root_GN7V-51358 or Root_GN7V-56381 or Root_GN7V-57134 or Root_GN7V-62373 or Root_GN7V-49600 or Root_GN7V-43097 or Root_GN7V-42922 or Root_GN7V-48795 or Root_GN7V-60264 or Root_GN7V-41991 or Root_GN7V-47803 or Root_GN7V-41442 or Root_GN7V-41549 or Root_GN7V-41083 or Root_GN7V-53186 or Root_GN7V-53711 or Root_GN7V-64616 or Root_GN7V-64672 or Root_GN7V-64808 or Root_GN7V-65162 or Root_GN7V-65203 or Root_GN7V-65364 or Root_GN7V-65432 or Root_GN7V-65498 or Root_GN7V-65579 or Root_GN7V-65852 or Root_GN7V-66317 or Root_GN7V-66394 or Root_GN7V-66500 or Root_GN7V-66549 or Root_GN7V-66731 or Root_GN7V-66785 or Root_GN7V-66837 or Root_GN7V-66942 or Root_GN7V-66952 or Root_GN7V-66965 or Root_GN7V-67129 or Root_GN7V-67203 or Root_GN7V-67288 or Root_GN7V-46515

290. RXN-15123
   H+ + H2O + 2-iminobutanoate => 2-oxobutanoate + ammonium  (cytosol)

291. RXN-15127
   H+ + H2O + 2-iminopropanoate => pyruvate + ammonium  (cytosol)
   Genes: Root_GN7V-64685 or Root_GN7V-65708 or Root_GN7V-65952 or Root_GN7V-66224

292. RXN-2581
   H+ + NADPH + oxygen + 4-coumaroylshikimate => NADP+ + H2O + caffeoylshikimate  (cytosol)

293. RXN-2621
   coenzyme A + caffeoylshikimate => shikimate + caffeoyl-CoA  (cytosol)
   Genes: Root_GN7V-50252 or Root_GN7V-49506 or Root_GN7V-42143 or Root_GN7V-65689 or Root_GN7V-67106

294. 2.3.1.133-RXN
   4-coumaryl-CoA + shikimate => coenzyme A + 4-coumaroylshikimate  (cytosol)
   Genes: Root_GN7V-58092 or Root_GN7V-57698 or Root_GN7V-55372 or Root_GN7V-50370 or Root_GN7V-43990 or Root_GN7V-64351 or Root_GN7V-61876 or Root_GN7V-49808 or Root_GN7V-56075 or Root_GN7V-55278 or Root_GN7V-60590 or Root_GN7V-42848 or Root_GN7V-44519 or Root_GN7V-53575 or Root_GN7V-41728 or Root_GN7V-41140 or Root_GN7V-52180 or Root_GN7V-63044 or Root_GN7V-44942 or Root_GN7V-56656 or Root_GN7V-52217 or Root_GN7V-44461 or Root_GN7V-56294 or Root_GN7V-43907 or Root_GN7V-55858 or Root_GN7V-49708 or Root_GN7V-43366 or Root_GN7V-42892 or Root_GN7V-54892 or Root_GN7V-63725 or Root_GN7V-41725 or Root_GN7V-47742 or Root_GN7V-59236 or Root_GN7V-61678 or Root_GN7V-40812 or Root_GN7V-40809 or Root_GN7V-52789 or Root_GN7V-52687 or Root_GN7V-52645 or Root_GN7V-64695 or Root_GN7V-65136 or Root_GN7V-65910

295. ADP reductase
   H2O + dADP + an oxidized thioredoxin <=> ADP + a reduced thioredoxin  (cytosol)

296. CDPREDUCT-RXN
   a reduced thioredoxin + CDP => H2O + an oxidized thioredoxin + dCDP  (cytosol)

297. DCDPKIN-RXN
   ATP + dCDP <=> ADP + DCTP c  (cytosol)
   Genes: Root_GN7V-45814 or Root_GN7V-63860

298. RXN-9944
   2 H+ + 2 a reduced ferredoxin + an oxidized thioredoxin => 2 an oxidized ferredoxin + a reduced thioredoxin  (cytosol)
   Genes: Root_GN7V-66867 or Root_GN7V-67232 or Root_GN7V-52955 or Root_GN7V-60871

299. RXN-12878
   H2O + 2 an oxidized ferredoxin + L-glutamate => 2 H+ + 2-oxoglutarate + 2 a reduced ferredoxin + ammonium  (cytosol)
   Genes: Root_GN7V-61857 or Root_GN7V-43205

300. L-ascorbate peroxidase
   2 H+ + hydrogen peroxide + 2 L-ascorbate => 2 H2O + 2 monodehydroascorbate radical  (cytosol)
   Genes: Root_GN7V-64993 or Root_GN7V-66229 or Root_GN7V-66646 or Root_GN7V-66899 or Root_GN7V-67004 or Root_GN7V-41364 or Root_GN7V-41889 or Root_GN7V-44035 or Root_GN7V-46867 or Root_GN7V-51371 or Root_GN7V-51428 or Root_GN7V-51969 or Root_GN7V-53242 or Root_GN7V-56637 or Root_GN7V-57833 or Root_GN7V-59729 or Root_GN7V-61834 or Root_GN7V-63811

301. monodehydroascorbate reductase (NADPH)
   NADPH + 2 monodehydroascorbate radical => H+ + NADP+ + 2 L-ascorbate  (cytosol)
   Genes: Root_GN7V-44811 or Root_GN7V-50498

302. RXN-15598
   L-ascorbate + Fe3+ => IRON(II) c + monodehydroascorbate radical  (cytosol)
   Genes: Root_GN7V-64707 or Root_GN7V-64928 or Root_GN7V-65229 or Root_GN7V-65497 or Root_GN7V-65854 or Root_GN7V-65857 or Root_GN7V-66020 or Root_GN7V-66801 or Root_GN7V-67016 or Root_GN7V-67167 or Root_GN7V-67188

303. RXN-12541
   2 oxygen + 2 IRON(II) c => 2 Fe3+ + 2 superoxide anion  (cytosol)

304. SUPEROX-DISMUT-RXN
   2 H+ + 2 superoxide anion => hydrogen peroxide + oxygen  (cytosol)
   Genes: Root_GN7V-44609 or Root_GN7V-45494 or Root_GN7V-46596 or Root_GN7V-47450 or Root_GN7V-48220 or Root_GN7V-53680 or Root_GN7V-56310 or Root_GN7V-56419 or Root_GN7V-58175 or Root_GN7V-59212 or Root_GN7V-60028 or Root_GN7V-60793 or Root_GN7V-63353

305. RXN0-1483
   4 H+ + oxygen + 4 IRON(II) c => 2 H2O + 4 Fe3+  (cytosol)
   Genes: Root_GN7V-41591 or Root_GN7V-43350 or Root_GN7V-43379 or Root_GN7V-45771 or Root_GN7V-49568 or Root_GN7V-51568 or Root_GN7V-53833 or Root_GN7V-54857 or Root_GN7V-55031 or Root_GN7V-55789 or Root_GN7V-56301 or Root_GN7V-59599 or Root_GN7V-63976 or Root_GN7V-64348

306. ALLANTOICASE-RXN
   H2O + allantoate => urea + S-ureidoglycolate  (cytosol)

307. UREIDOGLYCOLATE-HYDROLASE-RXN
   2 H+ + H2O + S-ureidoglycolate => CO2 + 2 ammonium + GLYOX c  (cytosol)
   Genes: Root_GN7V-43624 or Root_GN7V-47325 or Root_GN7V-60603

308. UREASE-RXN
   2 H+ + H2O + urea => CO2 + 2 ammonium  (cytosol)
   Genes: Root_GN7V-47082 or Root_GN7V-56355 or Root_GN7V-60414

309. ALLANTOINASE-RXN
   H2O + S-ALLANTOIN c => H+ + allantoate  (cytosol)
   Genes: Root_GN7V-40679 or Root_GN7V-50323 or Root_GN7V-51072 or Root_GN7V-52599

310. RXN-3541
   4 H+ + oxygen + 4 L-ascorbate => 2 H2O + 4 monodehydroascorbate radical  (cytosol)
   Genes: Root_GN7V-57447 or Root_GN7V-64865 or Root_GN7V-65132 or Root_GN7V-65763 or Root_GN7V-67081 or Root_GN7V-41165 or Root_GN7V-43327 or Root_GN7V-44413 or Root_GN7V-44943 or Root_GN7V-46078 or Root_GN7V-46284 or Root_GN7V-46719 or Root_GN7V-46888 or Root_GN7V-47961 or Root_GN7V-48323 or Root_GN7V-50015 or Root_GN7V-50126 or Root_GN7V-50339 or Root_GN7V-50827 or Root_GN7V-51494 or Root_GN7V-54886 or Root_GN7V-56941 or Root_GN7V-57451 or Root_GN7V-58255 or Root_GN7V-58366 or Root_GN7V-58802 or Root_GN7V-59112 or Root_GN7V-59662 or Root_GN7V-60330 or Root_GN7V-61726 or Root_GN7V-62304

311. APYRASE-RXN
   2 H2O + ATP => 2 H+ + 2 phosphate + AMP  (cytosol)
   Genes: Root_GN7V-45860 or Root_GN7V-61299 or Root_GN7V-61016 or Root_GN7V-63180 or Root_GN7V-52817 or Root_GN7V-43746 or Root_GN7V-52917

312. RXN-5481
   H+ + NADPH + UDP-4-dehydro-6-deoxy-D-glucose => NADP+ + UDP-L-rhamnose  (cytosol)
   Genes: Root_GN7V-50085 or Root_GN7V-49040 or Root_GN7V-63844

313. RXN0-5330
   H+ + NADH + an ubiquinone => NAD c + an ubiquinol  (cytosol)
   Genes: Root_GN7V-58428 or Root_GN7V-45650 or Root_GN7V-63423 or Root_GN7V-44520 or Root_GN7V-62194 or Root_GN7V-62049 or Root_GN7V-43963 or Root_GN7V-43845 or Root_GN7V-55833 or Root_GN7V-61933 or Root_GN7V-42805 or Root_GN7V-41653 or Root_GN7V-47605 or Root_GN7V-53288 or Root_GN7V-64914 or Root_GN7V-64985 or Root_GN7V-65231 or Root_GN7V-65255 or Root_GN7V-65277 or Root_GN7V-65322 or Root_GN7V-65435 or Root_GN7V-65471 or Root_GN7V-66053 or Root_GN7V-66880

314. MAL-DEH-GLYOX-RXN
   NAD c + (S)-malate => H+ + NADH + OXALACETIC ACID c  (cytosol)
   Genes: Root_GN7V-51674 or Root_GN7V-60222 or Root_GN7V-55246

315. RXN0-5330
   H+ + NADPH + an ubiquinone => NADP+ + an ubiquinol  (cytosol)
   Genes: Root_GN7V-58428 or Root_GN7V-45650 or Root_GN7V-63423 or Root_GN7V-44520 or Root_GN7V-62194 or Root_GN7V-62049 or Root_GN7V-43963 or Root_GN7V-43845 or Root_GN7V-55833 or Root_GN7V-61933 or Root_GN7V-42805 or Root_GN7V-41653 or Root_GN7V-47605 or Root_GN7V-53288 or Root_GN7V-64914 or Root_GN7V-64985 or Root_GN7V-65231 or Root_GN7V-65255 or Root_GN7V-65277 or Root_GN7V-65322 or Root_GN7V-65435 or Root_GN7V-65471 or Root_GN7V-66053 or Root_GN7V-66880

316. SAMDECARB-RXN
   H+ + S-adenosyl-L-methionine => CO2 + S-adenosyl 3-(methylthio)propylamine  (cytosol)
   Genes: Root_GN7V-40680 or Root_GN7V-43102 or Root_GN7V-54396 or Root_GN7V-55877 or Root_GN7V-56029 or Root_GN7V-57214 or Root_GN7V-57909 or Root_GN7V-61051 or Root_GN7V-63098

317. SERINE--TRNA-LIGASE-RXN
   H+ + ATP + SER c + SER-tRNAs c => diphosphate + AMP + L-seryl-tRNAser  (cytosol)
   Genes: Root_GN7V-56926 or Root_GN7V-44638 or Root_GN7V-43547 or Root_GN7V-42738

318. SO4 tx
   3 Pumped-PROTON c <=> 3 H+ + sulfate  (cytosol)

319. SULFATE-ADENYLYLTRANS-RXN
   H+ + ATP + sulfate => diphosphate + adenosine 5'-phosphosulfate  (cytosol)
   Genes: Root_GN7V-45513 or Root_GN7V-49196 or Root_GN7V-48687 or Root_GN7V-45934

320. THIOREDOXIN-REDUCT-NADPH-RXN
   H+ + NADPH + an oxidized thioredoxin => NADP+ + a reduced thioredoxin  (cytosol)
   Genes: Root_GN7V-64635 or Root_GN7V-64636 or Root_GN7V-64666 or Root_GN7V-64676 or Root_GN7V-64686 or Root_GN7V-64719 or Root_GN7V-64796 or Root_GN7V-64841 or Root_GN7V-64945 or Root_GN7V-64950 or Root_GN7V-64988 or Root_GN7V-65030 or Root_GN7V-65094 or Root_GN7V-65101 or Root_GN7V-65148 or Root_GN7V-65172 or Root_GN7V-65214 or Root_GN7V-65273 or Root_GN7V-65547 or Root_GN7V-65633 or Root_GN7V-65636 or Root_GN7V-65643 or Root_GN7V-65802 or Root_GN7V-65932 or Root_GN7V-66185 or Root_GN7V-66237 or Root_GN7V-66247 or Root_GN7V-66304 or Root_GN7V-66342 or Root_GN7V-66343 or Root_GN7V-66425 or Root_GN7V-66467 or Root_GN7V-66568 or Root_GN7V-66581 or Root_GN7V-66756 or Root_GN7V-66969 or Root_GN7V-66972 or Root_GN7V-66975 or Root_GN7V-66977 or Root_GN7V-66980 or Root_GN7V-67137 or Root_GN7V-67183 or Root_GN7V-67243 or Root_GN7V-67259 or Root_GN7V-67285 or Root_GN7V-49442 or Root_GN7V-55616 or Root_GN7V-58351 or Root_GN7V-63644 or Root_GN7V-64289

321. GDPREDUCT-RXN
   GDP + a reduced thioredoxin => H2O + an oxidized thioredoxin + dGDP  (cytosol)

322. DGDPKIN-RXN
   ATP + dGDP <=> ADP + DGTP c  (cytosol)
   Genes: Root_GN7V-45814 or Root_GN7V-63860

323. DIHYDRONEOPTERIN-MONO-P-DEPHOS-RXN
   H2O + 7,8-dihydroneopterin 3'-phosphate => phosphate + 7,8-dihydroneopterin  (cytosol)

324. H2NEOPTERINALDOL-RXN
   7,8-dihydroneopterin => AMINO-OH-HYDROXYMETHYL-DIHYDROPTERIDINE c + glycolaldehyde  (cytosol)
   Genes: Root_GN7V-57113 or Root_GN7V-54689 or Root_GN7V-54421 or Root_GN7V-53607

325. DUTP-PYROP-RXN
   H2O + dUTP => H+ + diphosphate + DUMP c  (cytosol)
   Genes: Root_GN7V-45724 or Root_GN7V-64092

326. THREONINE--TRNA-LIGASE-RXN
   H+ + ATP + THR c + THR-tRNAs c => diphosphate + AMP + L-threonyl-tRNAthr  (cytosol)
   Genes: Root_GN7V-64580 or Root_GN7V-45962 or Root_GN7V-54521 or Root_GN7V-55657 or Root_GN7V-63665

327. TRANS-CINNAMATE-4-MONOOXYGENASE-RXN
   H+ + NADPH + oxygen + trans-cinnamate => NADP+ + H2O + 4-coumarate  (cytosol)
   Genes: Root_GN7V-61551 or Root_GN7V-46708 or Root_GN7V-58916 or Root_GN7V-59177

328. 4-COUMARATE--COA-LIGASE-RXN
   coenzyme A + 4-coumarate + ATP => 4-coumaryl-CoA + diphosphate + AMP  (cytosol)
   Genes: Root_GN7V-64294 or Root_GN7V-64041 or Root_GN7V-55874 or Root_GN7V-56289 or Root_GN7V-44532 or Root_GN7V-62463 or Root_GN7V-42736 or Root_GN7V-47330 or Root_GN7V-44586 or Root_GN7V-54983 or Root_GN7V-47573 or Root_GN7V-46125 or Root_GN7V-52216 or Root_GN7V-50622 or Root_GN7V-55463 or Root_GN7V-50616 or Root_GN7V-50615 or Root_GN7V-62128 or Root_GN7V-42917 or Root_GN7V-42246 or Root_GN7V-41835 or Root_GN7V-53578 or Root_GN7V-53269 or Root_GN7V-59036 or Root_GN7V-54556 or Root_GN7V-64859

329. RXN-2601
   4-coumaryl-CoA + L-quinate => coenzyme A + trans-5-O-(4-coumaroyl)-D-quinate  (cytosol)
   Genes: Root_GN7V-64351 or Root_GN7V-53575 or Root_GN7V-64695 or Root_GN7V-65910 or Root_GN7V-66526

330. S-sulfanylglutathione dioxygenase
   oxygen + H2O + S-sulfanylglutathione => 2 H+ + GLUTATHIONE c + SO3 c  (cytosol)
   Genes: Root_GN7V-55258 or Root_GN7V-50524

331. TRYPTOPHAN--TRNA-LIGASE-RXN
   H+ + ATP + TRP c + TRP-tRNAs c => diphosphate + AMP + L-tryptophanyl-tRNAtrp  (cytosol)
   Genes: Root_GN7V-42404 or Root_GN7V-49182 or Root_GN7V-56499 or Root_GN7V-58448

332. UDP-GLUCURONATE-DECARBOXYLASE-RXN
   H+ + UDP-α-D-glucuronate => CO2 + UDP-α-D-xylose  (cytosol)
   Genes: Root_GN7V-40664 or Root_GN7V-44636 or Root_GN7V-45271 or Root_GN7V-45376 or Root_GN7V-46065 or Root_GN7V-46578 or Root_GN7V-48249 or Root_GN7V-49980 or Root_GN7V-50932 or Root_GN7V-51211 or Root_GN7V-51216 or Root_GN7V-51441 or Root_GN7V-54157 or Root_GN7V-56714 or Root_GN7V-57525 or Root_GN7V-57905 or Root_GN7V-60780 or Root_GN7V-61490 or Root_GN7V-62779 or Root_GN7V-63285 or Root_GN7V-63500 or Root_GN7V-64043

333. UDP-ARABINOSE-4-EPIMERASE-RXN
   UDP-β-L-arabinopyranose <=> UDP-α-D-xylose  (cytosol)
   Genes: Root_GN7V-51861 or Root_GN7V-44486 or Root_GN7V-48770 or Root_GN7V-63619 or Root_GN7V-53848 or Root_GN7V-48594 or Root_GN7V-64964

334. VALINE--TRNA-LIGASE-RXN
   H+ + VAL c + ATP + VAL-tRNAs c => diphosphate + AMP + L-tyrosyl-tRNAtyr  (cytosol)
   Genes: Root_GN7V-65895 or Root_GN7V-52063 or Root_GN7V-53764 or Root_GN7V-54596 or Root_GN7V-59146 or Root_GN7V-61830

335. TRS_AMMONIUM
   H+ (Root_PROTON[c]) + ammonia (Root_AMMONIA[c]) => H+ (Leave_PROTON[c]) + ammonia (Leave_AMMONIA[c])  (cytosol)

336. PYRROLINECARBREDUCT-RXN
   2 H+ + NADPH + (S)-1-pyrroline-5-carboxylate => NADP+ + L-proline  (cytosol)
   Genes: Root_GN7V-47126 or Root_GN7V-56268

337. METHYLENETHFDEHYDROG-NADP-RXN c
   NADP+ + METHYLENE-THF c => NADPH + 5-10-METHENYL-THF c  (cytosol)
   Genes: Root_GN7V-54231 or Root_GN7V-63140 or Root_GN7V-48615 or Root_GN7V-54620 or Root_GN7V-60292 or Root_GN7V-53465 or Root_GN7V-47234 or Root_GN7V-53150

338. METHENYLTHFCYCLOHYDRO-RXN c
   H2O + 5-10-METHENYL-THF c => H+ + 10-FORMYL-THF c  (cytosol)
   Genes: Root_GN7V-63140 or Root_GN7V-60292 or Root_GN7V-54620 or Root_GN7V-54231 or Root_GN7V-53465 or Root_GN7V-53150 or Root_GN7V-48615 or Root_GN7V-47234 or Root_GN7V-47234 or Root_GN7V-48615 or Root_GN7V-53150 or Root_GN7V-53465 or Root_GN7V-54231 or Root_GN7V-54620 or Root_GN7V-60292 or Root_GN7V-63140

339. PYRROLINECARBREDUCT-RXN
   2 H+ + NADH + (S)-1-pyrroline-5-carboxylate => NAD c + L-proline  (cytosol)
   Genes: Root_GN7V-47126 or Root_GN7V-56268

340. NADPYROPHOSPHAT-RXN
   NAD c + H2O => 2 H+ + Beta-nicotinamide D-ribonucleotide + AMP  (cytosol)
   Genes: Root_GN7V-43267 or Root_GN7V-64801 or Root_GN7V-65185 or Root_GN7V-65201 or Root_GN7V-66322 or Root_GN7V-66737 or Root_GN7V-66864 or Root_GN7V-66881 or Root_GN7V-66905 or Root_GN7V-41469 or Root_GN7V-42032 or Root_GN7V-42049 or Root_GN7V-42526 or Root_GN7V-42929 or Root_GN7V-43389 or Root_GN7V-44283 or Root_GN7V-44671 or Root_GN7V-44698 or Root_GN7V-48534 or Root_GN7V-49658 or Root_GN7V-49923 or Root_GN7V-51401 or Root_GN7V-51997 or Root_GN7V-53226 or Root_GN7V-53947 or Root_GN7V-55222 or Root_GN7V-55516 or Root_GN7V-55631 or Root_GN7V-55724 or Root_GN7V-55761 or Root_GN7V-56122 or Root_GN7V-56133 or Root_GN7V-57343 or Root_GN7V-57560 or Root_GN7V-58090 or Root_GN7V-58403 or Root_GN7V-59684 or Root_GN7V-60786 or Root_GN7V-60814 or Root_GN7V-62248

341. RIBOFLAVINSYNDEAM-RXN
   H+ + H2O + 2,5-diamino-6-(5-phospho-D-ribosylamino)pyrimidin-4(3H)-one => ammonium + 5-amino-6-(5-phospho-D-ribosylamino)uracil  (cytosol)
   Genes: Root_GN7V-53103 or Root_GN7V-55057

342. RIBOFLAVINSYNREDUC-RXN
   H+ + NADPH + 5-amino-6-(5-phospho-D-ribosylamino)uracil => NADP+ + 5-amino-6-(5-phospho-D-ribitylamino)uracil  (cytosol)
   Genes: Root_GN7V-58097 or Root_GN7V-55881

343. 5-amino-6-(5-phosphoribitylamino)uracil phosphatase
   H2O + 5-amino-6-(5-phospho-D-ribitylamino)uracil => phosphate + 5-amino-6-(D-ribitylamino)uracil  (cytosol)

344. RXN-6382
   NADP+ + H2O + 3-aminopropanal => 2 H+ + NADPH + β-alanine  (cytosol)

345. RXN-1101
   H+ + NADPH + 4-coumaryl-CoA => NADP+ + coenzyme A + coumaraldehyde  (cytosol)

346. RXN-1102
   H+ + NADPH + coumaraldehyde => NADP+ + COUMARYL-ALCOHOL c  (cytosol)

347. RXN-8772 c
   H+ + NADPH + L-ARABINOSE c <=> NADP+ + L-arabitol  (cytosol)

348. NADPH-dependent D-xylose reductase
   NADP+ + xylitol <=> H+ + NADPH + a D-xylopyranose  (cytosol)

349. RXN-1103
   H+ + NADPH + oxygen + 4-coumarate => NADP+ + H2O + trans-caffeate  (cytosol)

350. RXN-1104
   S-adenosyl-L-methionine + trans-caffeate => H+ + S-adenosyl-L-homocysteine + ferulate  (cytosol)
   Genes: Root_GN7V-52298 or Root_GN7V-57677 or Root_GN7V-51392 or Root_GN7V-49472 or Root_GN7V-59056 or Root_GN7V-61268 or Root_GN7V-49149 or Root_GN7V-52711 or Root_GN7V-47516 or Root_GN7V-62489 or Root_GN7V-63765 or Root_GN7V-61761 or Root_GN7V-49716 or Root_GN7V-60969 or Root_GN7V-56670

351. 6.2.1.34-RXN
   coenzyme A + ATP + ferulate => feruloyl-CoA + diphosphate + AMP  (cytosol)
   Genes: Root_GN7V-64294 or Root_GN7V-64041 or Root_GN7V-55874 or Root_GN7V-56289 or Root_GN7V-44532 or Root_GN7V-62463 or Root_GN7V-42736 or Root_GN7V-47330

352. RXN-1106
   H+ + NADPH + feruloyl-CoA => NADP+ + coenzyme A + coniferaldehyde  (cytosol)
   Genes: Root_GN7V-64188

353. RXN-1142
   H+ + NADPH + oxygen + coniferaldehyde => NADP+ + H2O + 5-hydroxy-coniferaldehyde  (cytosol)
   Genes: Root_GN7V-58822 or Root_GN7V-50977 or Root_GN7V-59826 or Root_GN7V-62059 or Root_GN7V-51657 or Root_GN7V-62403 or Root_GN7V-55351 or Root_GN7V-53872 or Root_GN7V-49962 or Root_GN7V-50513

354. RXN-1143
   S-adenosyl-L-methionine + 5-hydroxy-coniferaldehyde => H+ + S-adenosyl-L-homocysteine + sinapaldehyde  (cytosol)

355. RXN-1125
   H+ + NADPH + sinapaldehyde => NADP+ + SINAPYL-ALCOHOL c  (cytosol)

356. RXN-11654
   H+ + NADPH + coniferaldehyde => NADP+ + CONIFERYL-ALCOHOL c  (cytosol)
   Genes: Root_GN7V-46431 or Root_GN7V-62970 or Root_GN7V-55687 or Root_GN7V-54735 or Root_GN7V-54384 or Root_GN7V-41932

357. RXN-11811
   H+ + ammonia <=> ammonium  (cytosol)

358. RXN-12019
   2 H+ + AMP + SO3 c + an oxidized thioredoxin => adenosine 5'-phosphosulfate + a reduced thioredoxin  (cytosol)
   Genes: Root_GN7V-57753 or Root_GN7V-57103 or Root_GN7V-53124

359. ADENYLYLSULFATASE-RXN
   H2O + adenosine 5'-phosphosulfate => 2 H+ + AMP + sulfate  (cytosol)
   Genes: Root_GN7V-45291 or Root_GN7V-55529 or Root_GN7V-53442 or Root_GN7V-57683 or Root_GN7V-40966 or Root_GN7V-65003 or Root_GN7V-65943 or Root_GN7V-66061 or Root_GN7V-66113 or Root_GN7V-66553 or Root_GN7V-66750

360. RXN-12440
   H+ + hydrogen peroxide + L-ascorbate => 2 H2O + L-dehydro-ascorbate  (cytosol)
   Genes: Root_GN7V-51371 or Root_GN7V-66646 or Root_GN7V-67004 or Root_GN7V-66229 or Root_GN7V-64993 or Root_GN7V-57833 or Root_GN7V-51428 or Root_GN7V-51969 or Root_GN7V-41889 or Root_GN7V-53242 or Root_GN7V-46867 or Root_GN7V-66899 or Root_GN7V-61834 or Root_GN7V-41364 or Root_GN7V-44035 or Root_GN7V-59729 or Root_GN7V-63811 or Root_GN7V-56637

361. ADP reductase
   H2O + dADP + an oxidized thioredoxin <=> ADP + a reduced thioredoxin  (cytosol)

362. CDPREDUCT-RXN
   a reduced thioredoxin + CDP => H2O + an oxidized thioredoxin + dCDP  (cytosol)

363. DCDPKIN-RXN
   ATP + dCDP <=> ADP + DCTP c  (cytosol)
   Genes: Root_GN7V-45814 or Root_GN7V-63860

364. DCTP-PYROPHOSPHATASE-RXN
   H2O + DCTP c => H+ + diphosphate + dCMP  (cytosol)
   Genes: Root_GN7V-66866 or Root_GN7V-48490 or Root_GN7V-50999 or Root_GN7V-53381 or Root_GN7V-57829 or Root_GN7V-58275 or Root_GN7V-60236 or Root_GN7V-61116

365. RXN-7913
   ATP + dCMP <=> ADP + dCDP  (cytosol)
   Genes: Root_GN7V-54701 or Root_GN7V-57850

366. RXN-13185
   2 H+ + 2 L-ascorbate + violaxanthin => 2 H2O + 2 L-dehydro-ascorbate + zeaxanthin  (cytosol)
   Genes: Root_GN7V-65985 or Root_GN7V-66458 or Root_GN7V-49579 or Root_GN7V-62943

367. RXN-13193
   2 H+ + 2 NADPH + 2 oxygen + zeaxanthin => 2 NADP+ + 2 H2O + violaxanthin  (cytosol)
   Genes: Root_GN7V-65084 or Root_GN7V-65254 or Root_GN7V-64166 or Root_GN7V-55112 or Root_GN7V-52835 or Root_GN7V-40637 or Root_GN7V-42136 or Root_GN7V-52084 or Root_GN7V-52462 or Root_GN7V-55376 or Root_GN7V-55781 or Root_GN7V-59812 or Root_GN7V-62904

368. AGMATINE-DEIMINASE-RXN
   H2O + agmatine => ammonium + N-carbamoylputrescine  (cytosol)
   Genes: Root_GN7V-49418

369. ALLANTOINASE-RXN
   H2O + S-ALLANTOIN c => H+ + allantoate  (cytosol)
   Genes: Root_GN7V-40679 or Root_GN7V-50323 or Root_GN7V-51072 or Root_GN7V-52599

370. RXN-13193
   2 H+ + 2 NADH + 2 oxygen + zeaxanthin => 2 NAD c + 2 H2O + violaxanthin  (cytosol)
   Genes: Root_GN7V-65084 or Root_GN7V-65254 or Root_GN7V-64166 or Root_GN7V-55112 or Root_GN7V-52835 or Root_GN7V-40637 or Root_GN7V-42136 or Root_GN7V-52084 or Root_GN7V-52462 or Root_GN7V-55376 or Root_GN7V-55781 or Root_GN7V-59812 or Root_GN7V-62904

371. RXN-12332
   NAD c + H2O + 3-aminopropanal => 2 H+ + NADH + β-alanine  (cytosol)
   Genes: Root_GN7V-50376 or Root_GN7V-48797

372. RXN-15123
   H+ + H2O + 2-iminobutanoate => 2-oxobutanoate + ammonium  (cytosol)

373. RXN-15127
   H+ + H2O + 2-iminopropanoate => pyruvate + ammonium  (cytosol)
   Genes: Root_GN7V-64685 or Root_GN7V-65708 or Root_GN7V-65952 or Root_GN7V-66224

374. RXN-2581
   H+ + NADPH + oxygen + 4-coumaroylshikimate => NADP+ + H2O + caffeoylshikimate  (cytosol)

375. RXN-2621
   coenzyme A + caffeoylshikimate => shikimate + caffeoyl-CoA  (cytosol)
   Genes: Root_GN7V-50252 or Root_GN7V-49506 or Root_GN7V-42143 or Root_GN7V-65689 or Root_GN7V-67106

376. 2.3.1.133-RXN
   4-coumaryl-CoA + shikimate => coenzyme A + 4-coumaroylshikimate  (cytosol)
   Genes: Root_GN7V-58092 or Root_GN7V-57698 or Root_GN7V-55372 or Root_GN7V-50370 or Root_GN7V-43990 or Root_GN7V-64351 or Root_GN7V-61876 or Root_GN7V-49808 or Root_GN7V-56075 or Root_GN7V-55278 or Root_GN7V-60590 or Root_GN7V-42848 or Root_GN7V-44519 or Root_GN7V-53575 or Root_GN7V-41728 or Root_GN7V-41140 or Root_GN7V-52180 or Root_GN7V-63044 or Root_GN7V-44942 or Root_GN7V-56656 or Root_GN7V-52217 or Root_GN7V-44461 or Root_GN7V-56294 or Root_GN7V-43907 or Root_GN7V-55858 or Root_GN7V-49708 or Root_GN7V-43366 or Root_GN7V-42892 or Root_GN7V-54892 or Root_GN7V-63725 or Root_GN7V-41725 or Root_GN7V-47742 or Root_GN7V-59236 or Root_GN7V-61678 or Root_GN7V-40812 or Root_GN7V-40809 or Root_GN7V-52789 or Root_GN7V-52687 or Root_GN7V-52645 or Root_GN7V-64695 or Root_GN7V-65136 or Root_GN7V-65910

377. APYRASE-RXN
   2 H2O + ATP => 2 H+ + 2 phosphate + AMP  (cytosol)
   Genes: Root_GN7V-45860 or Root_GN7V-61299 or Root_GN7V-61016 or Root_GN7V-63180 or Root_GN7V-52817 or Root_GN7V-43746 or Root_GN7V-52917

378. L-ascorbate peroxidase
   2 H+ + hydrogen peroxide + 2 L-ascorbate => 2 H2O + 2 monodehydroascorbate radical  (cytosol)
   Genes: Root_GN7V-64993 or Root_GN7V-66229 or Root_GN7V-66646 or Root_GN7V-66899 or Root_GN7V-67004 or Root_GN7V-41364 or Root_GN7V-41889 or Root_GN7V-44035 or Root_GN7V-46867 or Root_GN7V-51371 or Root_GN7V-51428 or Root_GN7V-51969 or Root_GN7V-53242 or Root_GN7V-56637 or Root_GN7V-57833 or Root_GN7V-59729 or Root_GN7V-61834 or Root_GN7V-63811

379. monodehydroascorbate reductase (NADPH)
   NADPH + 2 monodehydroascorbate radical => H+ + NADP+ + 2 L-ascorbate  (cytosol)
   Genes: Root_GN7V-44811 or Root_GN7V-50498

380. RXN-15598
   L-ascorbate + Fe3+ => IRON(II) c + monodehydroascorbate radical  (cytosol)
   Genes: Root_GN7V-64707 or Root_GN7V-64928 or Root_GN7V-65229 or Root_GN7V-65497 or Root_GN7V-65854 or Root_GN7V-65857 or Root_GN7V-66020 or Root_GN7V-66801 or Root_GN7V-67016 or Root_GN7V-67167 or Root_GN7V-67188

381. RXN-12541
   2 oxygen + 2 IRON(II) c => 2 Fe3+ + 2 superoxide anion  (cytosol)

382. SUPEROX-DISMUT-RXN
   2 H+ + 2 superoxide anion => hydrogen peroxide + oxygen  (cytosol)
   Genes: Root_GN7V-44609 or Root_GN7V-45494 or Root_GN7V-46596 or Root_GN7V-47450 or Root_GN7V-48220 or Root_GN7V-53680 or Root_GN7V-56310 or Root_GN7V-56419 or Root_GN7V-58175 or Root_GN7V-59212 or Root_GN7V-60028 or Root_GN7V-60793 or Root_GN7V-63353

383. RXN0-1483
   4 H+ + oxygen + 4 IRON(II) c => 2 H2O + 4 Fe3+  (cytosol)
   Genes: Root_GN7V-41591 or Root_GN7V-43350 or Root_GN7V-43379 or Root_GN7V-45771 or Root_GN7V-49568 or Root_GN7V-51568 or Root_GN7V-53833 or Root_GN7V-54857 or Root_GN7V-55031 or Root_GN7V-55789 or Root_GN7V-56301 or Root_GN7V-59599 or Root_GN7V-63976 or Root_GN7V-64348

384. DUTP-PYROP-RXN
   H2O + dUTP => H+ + diphosphate + DUMP c  (cytosol)
   Genes: Root_GN7V-45724 or Root_GN7V-64092

385. RXN-3541
   4 H+ + oxygen + 4 L-ascorbate => 2 H2O + 4 monodehydroascorbate radical  (cytosol)
   Genes: Root_GN7V-57447 or Root_GN7V-64865 or Root_GN7V-65132 or Root_GN7V-65763 or Root_GN7V-67081 or Root_GN7V-41165 or Root_GN7V-43327 or Root_GN7V-44413 or Root_GN7V-44943 or Root_GN7V-46078 or Root_GN7V-46284 or Root_GN7V-46719 or Root_GN7V-46888 or Root_GN7V-47961 or Root_GN7V-48323 or Root_GN7V-50015 or Root_GN7V-50126 or Root_GN7V-50339 or Root_GN7V-50827 or Root_GN7V-51494 or Root_GN7V-54886 or Root_GN7V-56941 or Root_GN7V-57451 or Root_GN7V-58255 or Root_GN7V-58366 or Root_GN7V-58802 or Root_GN7V-59112 or Root_GN7V-59662 or Root_GN7V-60330 or Root_GN7V-61726 or Root_GN7V-62304

386. S-sulfanylglutathione dioxygenase
   oxygen + H2O + S-sulfanylglutathione => 2 H+ + GLUTATHIONE c + SO3 c  (cytosol)
   Genes: Root_GN7V-55258 or Root_GN7V-50524

387. RXN-5481
   H+ + NADPH + UDP-4-dehydro-6-deoxy-D-glucose => NADP+ + UDP-L-rhamnose  (cytosol)
   Genes: Root_GN7V-50085 or Root_GN7V-49040 or Root_GN7V-63844

388. RXN-7401
   H+ + UTP c + β-L-arabinose 1-phosphate => diphosphate + UDP-β-L-arabinopyranose  (cytosol)
   Genes: Root_GN7V-61156 or Root_GN7V-58655

389. UDP-ARABINOSE-4-EPIMERASE-RXN
   UDP-β-L-arabinopyranose <=> UDP-α-D-xylose  (cytosol)
   Genes: Root_GN7V-51861 or Root_GN7V-44486 or Root_GN7V-48770 or Root_GN7V-63619 or Root_GN7V-53848 or Root_GN7V-48594 or Root_GN7V-64964

390. RXN-9104 c
   UDP-α-D-xylose => H+ + UDP + XYLAN c  (cytosol)
   Genes: Root_GN7V-45341 or Root_GN7V-44736 or Root_GN7V-60189 or Root_GN7V-44189 or Root_GN7V-56954 or Root_GN7V-61783 or Root_GN7V-51438 or Root_GN7V-59602 or Root_GN7V-50637 or Root_GN7V-53323 or Root_GN7V-52832 or Root_GN7V-45176 or Root_GN7V-44174 or Root_GN7V-64639 or Root_GN7V-64750 or Root_GN7V-64851 or Root_GN7V-65515 or Root_GN7V-65524 or Root_GN7V-66314 or Root_GN7V-66429 or Root_GN7V-66550 or Root_GN7V-66721 or Root_GN7V-66723 or Root_GN7V-67063 or Root_GN7V-47195

391. zeaxanthin epoxidase
   H+ + NADPH + oxygen + zeaxanthin => NADP+ + H2O + antheraxanthin  (cytosol)
   Genes: Root_GN7V-65084 or Root_GN7V-65254 or Root_GN7V-40637 or Root_GN7V-42136 or Root_GN7V-52084 or Root_GN7V-52462 or Root_GN7V-52835 or Root_GN7V-55112 or Root_GN7V-55376 or Root_GN7V-55781 or Root_GN7V-59812 or Root_GN7V-62904 or Root_GN7V-64166

392. antheraxanthin epoxidase
   H+ + NADPH + oxygen + antheraxanthin => NADP+ + H2O + violaxanthin  (cytosol)
   Genes: Root_GN7V-65084 or Root_GN7V-65254 or Root_GN7V-40637 or Root_GN7V-42136 or Root_GN7V-52084 or Root_GN7V-52462 or Root_GN7V-52835 or Root_GN7V-55112 or Root_GN7V-55376 or Root_GN7V-55781 or Root_GN7V-59812 or Root_GN7V-62904 or Root_GN7V-64166

393. FUMHYDR-RXN
   H2O + fumarate => (S)-malate  (cytosol)
   Genes: Root_GN7V-66579 or Root_GN7V-57502 or Root_GN7V-60779 or Root_GN7V-63142

394. GLUCOSE-6-PHOSPHATASE-RXN
   H2O + β-D-glucose 6-phosphate => phosphate + β-D-glucose  (cytosol)
   Genes: Root_GN7V-42958

395. ALDOSE-1-EPIMERASE-RXN
   α-D-glucose <=> β-D-glucose  (cytosol)
   Genes: Root_GN7V-45980 or Root_GN7V-45849 or Root_GN7V-51746 or Root_GN7V-45616 or Root_GN7V-61396 or Root_GN7V-50779 or Root_GN7V-56849 or Root_GN7V-44663 or Root_GN7V-47563 or Root_GN7V-51415 or Root_GN7V-42235

396. GLUCISOM-RXN c
   β-D-glucose <=> FRU c  (cytosol)

397. Sucrose synthase
   UDP-D-glucose + FRU c <=> H+ + UDP + sucrose  (cytosol)
   Genes: Root_GN7V-40536 or Root_GN7V-45788 or Root_GN7V-52256 or Root_GN7V-53194 or Root_GN7V-56389 or Root_GN7V-58245 or Root_GN7V-60190 or Root_GN7V-60612 or Root_GN7V-60904

398. zeaxanthin epoxidase
   H+ + NADH + oxygen + zeaxanthin => NAD c + H2O + antheraxanthin  (cytosol)
   Genes: Root_GN7V-65084 or Root_GN7V-65254 or Root_GN7V-40637 or Root_GN7V-42136 or Root_GN7V-52084 or Root_GN7V-52462 or Root_GN7V-52835 or Root_GN7V-55112 or Root_GN7V-55376 or Root_GN7V-55781 or Root_GN7V-59812 or Root_GN7V-62904 or Root_GN7V-64166

399. antheraxanthin epoxidase
   H+ + NADH + oxygen + antheraxanthin => NAD c + H2O + violaxanthin  (cytosol)
   Genes: Root_GN7V-65084 or Root_GN7V-65254 or Root_GN7V-40637 or Root_GN7V-42136 or Root_GN7V-52084 or Root_GN7V-52462 or Root_GN7V-52835 or Root_GN7V-55112 or Root_GN7V-55376 or Root_GN7V-55781 or Root_GN7V-59812 or Root_GN7V-62904 or Root_GN7V-64166

400. L-galactose dehydrogenase
   NAD c + L-galactopyranose => H+ + NADH + L-galactono-1,4-lactone  (cytosol)
   Genes: Root_GN7V-55812 or Root_GN7V-60351

401. RXN-9944
   2 H+ + 2 a reduced ferredoxin + an oxidized thioredoxin => 2 an oxidized ferredoxin + a reduced thioredoxin  (cytosol)
   Genes: Root_GN7V-66867 or Root_GN7V-67232 or Root_GN7V-52955 or Root_GN7V-60871

402. GDPREDUCT-RXN
   GDP + a reduced thioredoxin => H2O + an oxidized thioredoxin + dGDP  (cytosol)

403. DGDPKIN-RXN
   ATP + dGDP <=> ADP + DGTP c  (cytosol)
   Genes: Root_GN7V-45814 or Root_GN7V-63860

404. THIOREDOXIN-REDUCT-NADPH-RXN
   H+ + NADPH + an oxidized thioredoxin => NADP+ + a reduced thioredoxin  (cytosol)
   Genes: Root_GN7V-64635 or Root_GN7V-64636 or Root_GN7V-64666 or Root_GN7V-64676 or Root_GN7V-64686 or Root_GN7V-64719 or Root_GN7V-64796 or Root_GN7V-64841 or Root_GN7V-64945 or Root_GN7V-64950 or Root_GN7V-64988 or Root_GN7V-65030 or Root_GN7V-65094 or Root_GN7V-65101 or Root_GN7V-65148 or Root_GN7V-65172 or Root_GN7V-65214 or Root_GN7V-65273 or Root_GN7V-65547 or Root_GN7V-65633 or Root_GN7V-65636 or Root_GN7V-65643 or Root_GN7V-65802 or Root_GN7V-65932 or Root_GN7V-66185 or Root_GN7V-66237 or Root_GN7V-66247 or Root_GN7V-66304 or Root_GN7V-66342 or Root_GN7V-66343 or Root_GN7V-66425 or Root_GN7V-66467 or Root_GN7V-66568 or Root_GN7V-66581 or Root_GN7V-66756 or Root_GN7V-66969 or Root_GN7V-66972 or Root_GN7V-66975 or Root_GN7V-66977 or Root_GN7V-66980 or Root_GN7V-67137 or Root_GN7V-67183 or Root_GN7V-67243 or Root_GN7V-67259 or Root_GN7V-67285 or Root_GN7V-49442 or Root_GN7V-55616 or Root_GN7V-58351 or Root_GN7V-63644 or Root_GN7V-64289